# Citrate cycle (TCA cycle) - Salmonella enterica subsp. enterica serovar Heidelberg B182
KEGG pathway shb00020
Organism: Salmonella enterica subsp. enterica serovar Heidelberg B182 (Prokaryotes > Bacteria > Enterobacteria > Salmonella)
Projected from a reference pathway through KEGG orthologs, so not all of it need apply to this organism.
Class: Metabolism > Carbohydrate metabolism

## Citrate cycle (TCA cycle, Krebs cycle) (module M00009, complete in this genome)
Step 1: Acetyl-CoA + Oxaloacetate <=> Citrate. Citrate + CoA <=> Acetyl-CoA + H2O + Oxaloacetate (R00351, EC 2.3.3.1, 2.3.3.5). Catalysed by citrate synthase: SU5_01410; 2-methylcitrate synthase: SU5_01061.
Step 2: Citrate <=> Isocitrate. Citrate <=> cis-Aconitate + H2O (R01325, EC 4.2.1.3). Catalysed by aconitate hydratase: SU5_02321; aconitate hydratase 2 / 2-methylisocitrate dehydratase: SU5_0793. Then: Isocitrate <=> cis-Aconitate + H2O (R01900, EC 4.2.1.3). Catalysed by aconitate hydratase: SU5_02321; aconitate hydratase 2 / 2-methylisocitrate dehydratase: SU5_0793. Alternatively: Citrate <=> Isocitrate (R01324, EC 4.2.1.3). Catalysed by aconitate hydratase: SU5_02321; aconitate hydratase 2 / 2-methylisocitrate dehydratase: SU5_0793.
Step 3: Isocitrate => 2-Oxoglutarate. Isocitrate + NADP+ <=> Oxalosuccinate + NADPH + H+ (R01899, EC 1.1.1.42). Catalysed by isocitrate dehydrogenase: SU5_01864. Then: Oxalosuccinate <=> 2-Oxoglutarate + CO2 (R00268, EC 1.1.1.42). Catalysed by isocitrate dehydrogenase: SU5_01864. Alternatively: Isocitrate + NADP+ <=> 2-Oxoglutarate + CO2 + NADPH + H+ (R00267, EC 1.1.1.42). Catalysed by isocitrate dehydrogenase: SU5_01864.
Step 4: 2-Oxoglutarate + Enzyme N6-(lipoyl)lysine => [Dihydrolipoyllysine-residue succinyltransferase] S-succinyldihydrolipoyllysine. 2-Oxoglutarate + Thiamin diphosphate <=> 3-Carboxy-1-hydroxypropyl-ThPP + CO2 (R00621, EC 1.2.4.2). Catalysed by 2-oxoglutarate dehydrogenase E1 component: SU5_01415. Then: 3-Carboxy-1-hydroxypropyl-ThPP + Enzyme N6-(lipoyl)lysine <=> [Dihydrolipoyllysine-residue succinyltransferase] S-succinyldihydrolipoyllysine + Thiamin diphosphate (R03316, EC 1.2.4.2). Catalysed by 2-oxoglutarate dehydrogenase E1 component: SU5_01415. Alternatively: 2-Oxoglutarate + Enzyme N6-(lipoyl)lysine <=> [Dihydrolipoyllysine-residue succinyltransferase] S-succinyldihydrolipoyllysine + CO2 (R01700, EC 1.2.4.2). Catalysed by 2-oxoglutarate dehydrogenase E1 component: SU5_01415.
Step 5: [Dihydrolipoyllysine-residue succinyltransferase] S-succinyldihydrolipoyllysine <=> Succinyl-CoA + Enzyme N6-(dihydrolipoyl)lysine. Succinyl-CoA + Enzyme N6-(dihydrolipoyl)lysine <=> CoA + [Dihydrolipoyllysine-residue succinyltransferase] S-succinyldihydrolipoyllysine (R02570, EC 2.3.1.61). Catalysed by 2-oxoglutarate dehydrogenase E2 component (dihydrolipoamide succinyltransferase): SU5_01416.
Step 6: Enzyme N6-(dihydrolipoyl)lysine <=> Enzyme N6-(lipoyl)lysine. Enzyme N6-(dihydrolipoyl)lysine + NAD+ <=> Enzyme N6-(lipoyl)lysine + NADH + H+ (R07618, EC 1.8.1.4). Catalysed by dihydrolipoyl dehydrogenase: SU5_0789.
Step 7: Succinyl-CoA <=> Succinate. ATP + Succinate + CoA <=> ADP + Orthophosphate + Succinyl-CoA (R00405, EC 6.2.1.5). Catalysed by succinyl-CoA synthetase alpha subunit: SU5_01418; succinyl-CoA synthetase beta subunit: SU5_01417.
Step 8: Succinate <=> Fumarate. Quinone + Succinate <=> Hydroquinone + Fumarate (R02164, EC 1.3.5.1). Catalysed by succinate dehydrogenase flavoprotein subunit: SU5_01413; succinate dehydrogenase iron-sulfur subunit: SU5_01414; succinate dehydrogenase cytochrome b subunit: SU5_01411; succinate dehydrogenase membrane anchor subunit: SU5_01412; succinate dehydrogenase flavoprotein subunit: SU5_0417; succinate dehydrogenase iron-sulfur subunit: SU5_0416; succinate dehydrogenase subunit C: SU5_0415; succinate dehydrogenase subunit D: SU5_0414.
Step 9: Fumarate <=> (S)-Malate. (S)-Malate <=> Fumarate + H2O (R01082, EC 4.2.1.2). Catalysed by fumarate hydratase D: SU5_02005; fumarate hydratase, class I: SU5_0375, SU5_02079; fumarate hydratase subunit alpha: SU5_01434; fumarate hydratase subunit beta: SU5_01433; fumarate hydratase, class II: SU5_02080.
Step 10: (S)-Malate <=> Oxaloacetate. (S)-Malate + NAD+ <=> Oxaloacetate + NADH + H+ (R00342, EC 1.1.1.37). Catalysed by malate dehydrogenase: SU5_03843.

## Pyruvate oxidation, pyruvate => acetyl-CoA (module M00307, complete in this genome)
Step 1: Pyruvate + Thiamin diphosphate => 2-(alpha-Hydroxyethyl)thiamine diphosphate. Pyruvate + Thiamin diphosphate <=> 2-(alpha-Hydroxyethyl)thiamine diphosphate + CO2 (R00014, EC 1.2.4.1). Catalysed by pyruvate dehydrogenase E1 component: SU5_0787.
Step 2: 2-(alpha-Hydroxyethyl)thiamine diphosphate + Enzyme N6-(lipoyl)lysine <=> [Dihydrolipoyllysine-residue acetyltransferase] S-acetyldihydrolipoyllysine + Thiamin diphosphate (R03270, EC 1.2.4.1). Catalysed by pyruvate dehydrogenase E1 component: SU5_0787.
Step 3: [Dihydrolipoyllysine-residue acetyltransferase] S-acetyldihydrolipoyllysine <=> Acetyl-CoA + Enzyme N6-(dihydrolipoyl)lysine. Acetyl-CoA + Enzyme N6-(dihydrolipoyl)lysine <=> CoA + [Dihydrolipoyllysine-residue acetyltransferase] S-acetyldihydrolipoyllysine (R02569, EC 2.3.1.12). Catalysed by pyruvate dehydrogenase E2 component (dihydrolipoyllysine-residue acetyltransferase): SU5_0788.
- Alternative to steps 1-3: Pyruvate => Acetyl-CoA. Pyruvate + CoA + NAD+ <=> Acetyl-CoA + CO2 + NADH + H+ (R00209, EC 1.2.1.104). Catalysed by pyruvate dehydrogenase E1 component: SU5_0787; dihydrolipoyl dehydrogenase: SU5_0789; pyruvate dehydrogenase E2 component (dihydrolipoyllysine-residue acetyltransferase): SU5_0788. Alternatively: 2 Reduced ferredoxin + Acetyl-CoA + CO2 + 2 H+ <=> 2 Oxidized ferredoxin + Pyruvate + CoA (R01196, EC 1.2.7.1). Catalysed by pyruvate-ferredoxin/flavodoxin oxidoreductase: SU5_02262. Alternatively: Pyruvate + CoA + Oxidized flavodoxin <=> Acetyl-CoA + CO2 + Reduced flavodoxin (R10866, EC 1.2.8.1). Catalysed by pyruvate-ferredoxin/flavodoxin oxidoreductase: SU5_02262.
Step 4: Enzyme N6-(dihydrolipoyl)lysine <=> Enzyme N6-(lipoyl)lysine. Reaction R07618 (SU5_0789), as in step 6 of module M00009.

## Further reactions
- Oxaloacetate => Phosphoenolpyruvate. ATP + Oxaloacetate <=> ADP + Phosphoenolpyruvate + CO2 (R00341, EC 4.1.1.49). Catalysed by phosphoenolpyruvate carboxykinase (ATP): SU5_03976.

## Modules complete in this genome
- Citrate cycle, first carbon oxidation, oxaloacetate => 2-oxoglutarate (M00010)
- Citrate cycle, second carbon oxidation, 2-oxoglutarate => oxaloacetate (M00011)
- Gluconeogenesis, oxaloacetate => fructose-6P (M00003)
- Citrate cycle (TCA cycle, Krebs cycle) (M00009)
- Pyruvate oxidation, pyruvate => acetyl-CoA (M00307)
- Methylcitrate cycle (M00982)
